draft (petemeng/metagenomics-best-practices): Cofactor and Prosthetic Group Biosynthesis
Organism: an organism or community that the file does not name
100 reactions and 103 genes.
The model file names no subsystems; reactions are grouped by the subsystem or pathway that their identifiers have in BiGG, VMH, KEGG or MetaCyc, so a group may be only a fragment of its pathway.

1. 4-amino-4-deoxychorismate synthase, EC 2.6.1.85
   Chorismate + L-Glutamine -> 4-amino-4-deoxychorismate + L-Glutamate  (cytosol)
   Genes: SGB_021__k141_42656_8 or SGB_021__k141_56873_6 or SGB_021__k141_9206_8 or (SGB_021__k141_42656_8 and SGB_021__k141_56873_6)

2. 4-aminobenzoate synthase, EC 4.1.3.38
   4-amino-4-deoxychorismate -> 4-Aminobenzoate + H+ + Pyruvate  (cytosol)

3. Dihydropteroate synthase, EC 2.5.1.15
   4-Aminobenzoate + 6-hydroxymethyl-dihydropterin pyrophosphate -> Dihydropteroate + Diphosphate  (cytosol)
   Genes: SGB_021__k141_46618_2 or SGB_021__k141_55961_7

4. Dihydrofolate synthase, EC 6.3.2.12, 6.3.2.17
   ATP + Dihydropteroate + L-Glutamate -> ADP + 7,8-Dihydrofolate + H+ + Phosphate  (cytosol)
   Genes: SGB_021__k141_53745_3

5. Dihydrofolate reductase, EC 1.5.1.3
   7,8-Dihydrofolate + H+ + NADPH <-> NADP+ + 5,6,7,8-Tetrahydrofolate  (cytosol)
   Genes: SGB_021__k141_20368_12 or SGB_021__k141_55961_7 or SGB_021__k141_56605_10

6. 1-deoxy-D-xylulose 5-phosphate synthase, EC 2.2.1.7
   Glyceraldehyde 3-phosphate + H+ + Pyruvate -> CO2 + 1-deoxy-D-xylulose 5-phosphate  (cytosol)
   Genes: SGB_021__k141_7637_5

7. 1-deoxy-D-xylulose reductoisomerase, EC 1.1.1.267
   1-deoxy-D-xylulose 5-phosphate + H+ + NADPH -> 2-C-methyl-D-erythritol 4-phosphate + NADP+  (cytosol)
   Genes: SGB_021__k141_56008_2

8. 2-C-methyl-D-erythritol 4-phosphate cytidylyltransferase, EC 2.7.7.60
   2-C-methyl-D-erythritol 4-phosphate + CTP + H+ -> 4-(cytidine 5'-diphospho)-2-C-methyl-D-erythritol + Diphosphate  (cytosol)
   Genes: SGB_021__k141_24060_16

9. 4-(cytidine 5'-diphospho)-2-C-methyl-D-erythritol kinase, EC 2.7.1.148
   4-(cytidine 5'-diphospho)-2-C-methyl-D-erythritol + ATP -> 2-phospho-4-(cytidine 5'-diphospho)-2-C-methyl-D-erythritol + ADP + H+  (cytosol)
   Genes: SGB_021__k141_20108_13

10. 2-C-methyl-D-erythritol 2,4-cyclodiphosphate synthase, EC 4.6.1.12
   2-phospho-4-(cytidine 5'-diphospho)-2-C-methyl-D-erythritol -> 2-C-methyl-D-erythritol 2,4-cyclodiphosphate + CMP  (cytosol)
   Genes: SGB_021__k141_17260_2

11. 2C-methyl-D-erythritol 2,4 cyclodiphosphate dehydratase
   2-C-methyl-D-erythritol 2,4-cyclodiphosphate + NADH -> 1-hydroxy-2-methyl-2-(E)-butenyl 4-diphosphate + H2O + NAD+  (cytosol)
   Genes: SGB_021__k141_41845_5

12. 1-hydroxy-2-methyl-2-(E)-butenyl 4-diphosphate reductase (dmpp), EC 1.17.1.2
   1-hydroxy-2-methyl-2-(E)-butenyl 4-diphosphate + H+ + NADH -> Dimethylallyl diphosphate + H2O + NAD+  (cytosol)
   Genes: SGB_021__k141_4822_7 or SGB_021__k141_56247_15

13. Dimethylallyltranstransferase, EC 2.5.1.1
   Dimethylallyl diphosphate + Isopentenyl diphosphate -> Geranyl diphosphate + Diphosphate  (cytosol)
   Genes: SGB_021__k141_23862_3 or SGB_021__k141_43676_3 or SGB_021__k141_7637_4

14. Geranyltranstransferase, EC 2.5.1.10
   Geranyl diphosphate + Isopentenyl diphosphate -> Farnesyl diphosphate + Diphosphate  (cytosol)
   Genes: SGB_021__k141_23862_3 or SGB_021__k141_43676_3 or SGB_021__k141_7637_4

15. Octaprenyl pyrophosphate synthase, EC 2.5.1.90
   Farnesyl diphosphate + 5 Isopentenyl diphosphate -> All-trans-Octaprenyl diphosphate + 5 Diphosphate  (cytosol)
   Genes: SGB_021__k141_23862_3 or SGB_021__k141_43676_3

16. 1,4-dihydroxy-2-naphthoate octaprenyltransferase, EC 2.5.1.74
   1,4-Dihydroxy-2-naphthoate + H+ + All-trans-Octaprenyl diphosphate -> 2-Demethylmenaquinol 8 + CO2 + Diphosphate  (cytosol)
   Genes: SGB_021__k141_39661_3

17. S-adenosylmethione:2-demthylmenaquinole methyltransferase (menaquinone 8), EC 2.1.1.163
   2-Demethylmenaquinol 8 + S-Adenosyl-L-methionine -> S-Adenosyl-L-homocysteine + H+ + Menaquinol 8  (cytosol)
   Genes: SGB_021__k141_16740_1 or SGB_021__k141_42656_5

18. Undecaprenyl diphosphate synthase, EC 2.5.1.31
   Farnesyl diphosphate + 8 Isopentenyl diphosphate + H+ -> 8 Diphosphate + Undecaprenyl diphosphate  (cytosol)
   Genes: SGB_021__k141_29097_34

19. 1-hydroxy-2-methyl-2-(E)-butenyl 4-diphosphate reductase (ipdp), EC 1.17.1.2
   1-hydroxy-2-methyl-2-(E)-butenyl 4-diphosphate + H+ + NADH -> H2O + Isopentenyl diphosphate + NAD+  (cytosol)
   Genes: SGB_021__k141_4822_7 or SGB_021__k141_56247_15

20. Pyridoxine 5'-phosphate synthase
   1-deoxy-D-xylulose 5-phosphate + NAD+ + O-Phospho-4-hydroxy-L-threonine -> CO2 + 2 H2O + H+ + NADH + Pyridoxine 5'-phosphate + Phosphate  (cytosol)
   Genes: SGB_021__k141_22919_7 or (SGB_021__k141_22919_7 and SGB_021__k141_36353_18)

21. Pyridoxine 5'-phosphate oxidase, EC 1.4.3.5
   O2 + Pyridoxine 5'-phosphate -> Hydrogen peroxide + Pyridoxal 5'-phosphate  (cytosol)
   Genes: SGB_021__k141_45268_12

22. D-alanine transaminase
   D-Alanine + Pyridoxal 5'-phosphate -> Pyridoxamine 5'-phosphate + Pyruvate  (cytosol)
   Genes: SGB_021__k141_15620_8

23. Pyridoxamine 5'-phosphate oxidase, EC 1.4.3.5
   H2O + O2 + Pyridoxamine 5'-phosphate -> Hydrogen peroxide + Ammonium + Pyridoxal 5'-phosphate  (cytosol)
   Genes: SGB_021__k141_45268_12

24. Alanine transaminase
   L-Alanine + Pyridoxal 5'-phosphate -> Pyridoxamine 5'-phosphate + Pyruvate  (cytosol)
   Genes: SGB_021__k141_15620_8

25. Pyridoxal 5-phosphate phosphatase, EC 3.1.3.74
   H2O + Pyridoxal 5'-phosphate -> Phosphate + Pyridoxal  (cytosol)
   Genes: SGB_021__k141_23095_4

26. Thiazole phosphate synthesis
   ATP + L-Cysteine + 1-deoxy-D-xylulose 5-phosphate + L-Tyrosine -> 4-Hydroxy-benzyl alcohol + 4-Methyl-5-(2-phosphoethyl)-thiazole + L-Alanine + AMP + CO2 + H2O + H+ + Diphosphate  (cytosol)
   Genes: SGB_021__k141_23095_1 or SGB_021__k141_31378_4 or SGB_021__k141_46829_8 or (SGB_021__k141_18233_8 and SGB_021__k141_18233_9) or (SGB_021__k141_18233_8 and SGB_021__k141_18233_9 and SGB_021__k141_23095_1)

27. Thiamine-phosphate diphosphorylase, EC 2.5.1.3
   2-Methyl-4-amino-5-hydroxymethylpyrimidine diphosphate + 4-Methyl-5-(2-phosphoethyl)-thiazole + H+ -> Diphosphate + Thiamin monophosphate  (cytosol)
   Genes: SGB_021__k141_19242_4 or SGB_021__k141_41402_22

28. Thiamine-phosphate kinase, EC 2.7.4.16
   ATP + Thiamin monophosphate -> ADP + Thiamine diphosphate  (cytosol)
   Genes: SGB_021__k141_50809_3

29. 8-amino-7-oxononanoate synthase, EC 2.3.1.47
   L-Alanine + H+ + Pimeloyl-CoA <-> 8-Amino-7-oxononanoate + CO2 + CoA  (cytosol)
   Genes: SGB_021__k141_10967_3

30. Adenosylmethionine-8-amino-7-oxononanoate transaminase, EC 2.6.1.62
   8-Amino-7-oxononanoate + S-Adenosyl-L-methionine <-> S-Adenosyl-4-methylthio-2-oxobutanoate + 7,8-Diaminononanoate  (cytosol)
   Genes: SGB_021__k141_11652_1

31. Dethiobiotin synthase, EC 6.3.3.3
   ATP + CO2 + 7,8-Diaminononanoate -> ADP + Dethiobiotin + 3 H+ + Phosphate  (cytosol)
   Genes: SGB_021__k141_55060_6

32. Glutamyl-tRNA synthetase, EC 6.1.1.17, 6.1.1.24
   ATP + L-Glutamate + TRNA (Glu) -> AMP + L-Glutamyl-tRNA(Glu) + Diphosphate  (cytosol)
   Genes: SGB_021__k141_25938_9 or SGB_021__k141_39540_10

33. Glutamyl-tRNA reductase, EC 1.2.1.70
   L-Glutamyl-tRNA(Glu) + H+ + NADPH -> L-Glutamate 1-semialdehyde + NADP+ + TRNA (Glu)  (cytosol)
   Genes: SGB_021__k141_79_30

34. Glutamate-1-semialdehyde aminotransferase, EC 5.4.3.8
   L-Glutamate 1-semialdehyde <-> 5-Amino-4-oxopentanoate  (cytosol)
   Genes: SGB_021__k141_34543_4 or SGB_021__k141_37222_1

35. Porphobilinogen synthase, EC 4.2.1.24
   2 5-Amino-4-oxopentanoate -> 2 H2O + H+ + Porphobilinogen  (cytosol)
   Genes: SGB_021__k141_45018_12

36. Hydroxymethylbilane synthase, EC 2.5.1.61, 4.3.1.8
   H2O + 4 Porphobilinogen -> Hydroxymethylbilane + 4 Ammonium  (cytosol)
   Genes: SGB_021__k141_34543_3

37. Uroporphyrinogen-III synthase, EC 4.2.1.75
   Hydroxymethylbilane -> H2O + Uroporphyrinogen III  (cytosol)
   Genes: SGB_021__k141_49883_15

38. Uroporphyrinogen decarboxylase (uroporphyrinogen III), EC 4.1.1.37
   4 H+ + Uroporphyrinogen III -> 4 CO2 + Coproporphyrinogen III  (cytosol)
   Genes: SGB_021__k141_42713_9

39. Coproporphyrinogen oxidase (O2 required), EC 1.3.3.3
   Coproporphyrinogen III + 2 H+ + O2 -> 2 CO2 + 2 H2O + Protoporphyrinogen IX  (cytosol)
   Genes: SGB_021__k141_79_17

40. Protoporphyrinogen oxidase (aerobic), EC 1.3.3.4
   1.5 O2 + Protoporphyrinogen IX -> 3 H2O + Protoporphyrin  (cytosol)
   Genes: SGB_021__k141_20996_3 or SGB_021__k141_31727_11 or SGB_021__k141_56247_8

41. Ferrochelatase, EC 4.99.1.1
   Fe2+ + Protoporphyrin -> 2 H+ + Protoheme  (cytosol)
   Genes: SGB_021__k141_15625_14

42. FCLT2
   Iron(II) mycobactin T + Protoporphyrin -> 2 H+ + Mycobactin T + Protoheme  (cytosol)
   Genes: SGB_021__k141_15625_14

43. Protoporphyrinogen oxidase (anaerobic), EC 1.3.3.4
   3 Fumarate + Protoporphyrinogen IX -> Protoporphyrin + 3 Succinate  (cytosol)
   Genes: SGB_021__k141_20996_3

44. Oxygen Independent coproporphyrinogen-III oxidase, EC 1.3.98.3, 1.3.99.22
   2 S-Adenosyl-L-methionine + Coproporphyrinogen III -> 2 CO2 + 2 5'-Deoxyadenosine + 2 L-Methionine + Protoporphyrinogen IX  (cytosol)
   Genes: SGB_021__k141_55961_8

45. 5'-deoxyadenosine nuclosidase
   5'-Deoxyadenosine + H2O -> 5'-deoxyribose + Adenine  (cytosol)
   Genes: SGB_021__k141_7179_2

46. O-Phospho-4-hydroxy-L-threonine:2-oxoglutarate aminotransferase, EC 2.6.1.52
   L-Glutamate + 2-Oxo-3-hydroxy-4-phosphobutanoate <-> 2-Oxoglutarate + O-Phospho-4-hydroxy-L-threonine  (cytosol)
   Genes: SGB_021__k141_53745_8

47. 4-amino-2-methyl-5-phosphomethylpyrimidine synthetase
   5-amino-1-(5-phospho-D-ribosyl)imidazole + H2O + NAD+ -> 4-Amino-2-methyl-5-phosphomethylpyrimidine + 2 Formate + 3 H+ + NADH  (cytosol)
   Genes: SGB_021__k141_14800_13

48. Phosphomethylpyrimidine kinase, EC 2.7.4.7
   4-Amino-2-methyl-5-phosphomethylpyrimidine + ATP -> 2-Methyl-4-amino-5-hydroxymethylpyrimidine diphosphate + ADP  (cytosol)
   Genes: SGB_021__k141_41402_22

49. Aspartate 1-decarboxylase, EC 4.1.1.11, 4.1.1.15
   L-Aspartate + H+ -> Beta-Alanine + CO2  (cytosol)
   Genes: SGB_021__k141_29807_9

50. Pantothenate synthase, EC 6.3.2.1
   Beta-Alanine + ATP + (R)-Pantoate -> AMP + H+ + (R)-Pantothenate + Diphosphate  (cytosol)
   Genes: SGB_021__k141_20108_2 or SGB_021__k141_7990_8

51. Pantothenate kinase, EC 2.7.1.33
   ATP + (R)-Pantothenate -> D-4'-Phosphopantothenate + ADP + H+  (cytosol)
   Genes: SGB_021__k141_33695_4

52. Phosphopantothenate-cysteine ligase, EC 6.3.2.5
   D-4'-Phosphopantothenate + CTP + L-Cysteine -> N-((R)-4-Phosphopantothenoyl)-L-cysteine + CMP + H+ + Diphosphate  (cytosol)
   Genes: SGB_021__k141_26572_6 or SGB_021__k141_55216_12

53. Phosphopantothenoylcysteine decarboxylase, EC 4.1.1.36
   N-((R)-4-Phosphopantothenoyl)-L-cysteine + H+ -> CO2 + Pantetheine 4'-phosphate  (cytosol)
   Genes: SGB_021__k141_26572_6 or SGB_021__k141_55216_12

54. Pantetheine-phosphate adenylyltransferase, EC 2.7.7.3
   ATP + H+ + Pantetheine 4'-phosphate -> Dephospho-CoA + Diphosphate  (cytosol)
   Genes: SGB_021__k141_54714_13

55. Dephospho-CoA kinase, EC 2.7.1.24
   ATP + Dephospho-CoA -> ADP + CoA + H+  (cytosol)
   Genes: SGB_021__k141_16771_4 or SGB_021__k141_35730_3

56. L-aspartate oxidase
   L-Aspartate + Ubiquinone-8 -> H+ + Iminoaspartate + Ubiquinol-8  (cytosol)
   Genes: SGB_021__k141_33368_2

57. Quinolinate synthase, EC 2.5.1.72
   Dihydroxyacetone phosphate + Iminoaspartate -> 2 H2O + Phosphate + Quinolinate  (cytosol)
   Genes: SGB_021__k141_38743_7

58. Nicotinate-nucleotide diphosphorylase (carboxylating), EC 2.4.2.19
   2 H+ + 5-Phospho-alpha-D-ribose 1-diphosphate + Quinolinate -> CO2 + Nicotinate D-ribonucleotide + Diphosphate  (cytosol)
   Genes: SGB_021__k141_49002_6

59. L-aspartate oxidase, EC 1.5.99
   L-Aspartate + Fumarate -> H+ + Iminoaspartate + Succinate  (cytosol)
   Genes: SGB_021__k141_33368_2

60. L-aspartate oxidase, EC 1.4.3.16
   L-Aspartate + O2 -> Hydrogen peroxide + H+ + Iminoaspartate  (cytosol)
   Genes: SGB_021__k141_33368_2

61. 6-carboxyhexanoate-CoA ligase, EC 6.2.1.14
   ATP + CoA + Pimelate -> AMP + Pimeloyl-CoA + Diphosphate  (cytosol)

62. 3,4-Dihydroxy-2-butanone-4-phosphate synthase, EC 4.1.99.12
   D-Ribulose 5-phosphate -> 3,4-dihydroxy-2-butanone 4-phosphate + Formate  (cytosol)
   Genes: SGB_021__k141_54383_41

63. Riboflavin synthase, EC 2.5.1.78, 2.5.1.9
   4-(1-D-Ribitylamino)-5-aminouracil + 3,4-dihydroxy-2-butanone 4-phosphate -> 6,7-Dimethyl-8-(1-D-ribityl)lumazine + 2 H2O + Phosphate  (cytosol)
   Genes: SGB_021__k141_24902_5 or SGB_021__k141_34508_4

64. Riboflavin synthase, EC 2.5.1.9
   2 6,7-Dimethyl-8-(1-D-ribityl)lumazine -> 4-(1-D-Ribitylamino)-5-aminouracil + Riboflavin C17H20N4O6  (cytosol)
   Genes: SGB_021__k141_24902_5 or SGB_021__k141_34508_4

65. Flavin reductase, EC 1.5.1.30, 1.5.1.41
   H+ + NADPH + Riboflavin C17H20N4O6 -> NADP+ + Reduced riboflavin  (cytosol)
   Genes: SGB_021__k141_27401_5

66. Riboflavin kinase, EC 2.7.1.26
   ATP + Riboflavin C17H20N4O6 -> ADP + FMN C17H19N4O9P + H+  (cytosol)
   Genes: SGB_021__k141_15625_38

67. FMN adenylyltransferase, EC 2.7.7.2
   ATP + FMN C17H19N4O9P + H+ -> FAD + Diphosphate  (cytosol)
   Genes: SGB_021__k141_15625_38 or SGB_021__k141_22919_9

68. FMN reductase, EC 1.5.1.-, 1.5.1.36, 1.5.1.39, 1.5.1.41, 1.5.1.42
   FMN C17H19N4O9P + H+ + NADH -> Reduced FMN + NAD+  (cytosol)
   Genes: SGB_021__k141_8511_13

69. FMN reductase, EC 1.5.1.-, 1.5.1.38, 1.5.1.39
   FMN C17H19N4O9P + H+ + NADPH -> Reduced FMN + NADP+  (cytosol)
   Genes: SGB_021__k141_27401_5 or SGB_021__k141_8511_13

70. 2 3 dihydroxybenzoylserine hydrolase
   2,3-dihydroxybenzoylserine + H2O -> 2,3-Dihydroxybenzoate + L-Serine  (cytosol)

71. 2,3-dihydroxybenzoate adenylate synthase, EC 2.7.7.58
   2,3-Dihydroxybenzoate + ATP + H+ -> (2,3-Dihydroxybenzoyl)adenylate + Diphosphate  (cytosol)

72. Enterochelin synthase
   3 (2,3-Dihydroxybenzoyl)adenylate + 3 L-seryl-AMP -> 6 AMP + Enterochelin + 10 H+  (cytosol)

73. (L-seryl)adenylate synthase
   ATP + H+ + L-Serine <-> Diphosphate + L-seryl-AMP  (cytosol)
   Genes: SGB_021__k141_13123_1

74. 1,4-dihydroxy-2-napthoyl-CoA synthase
   H+ + O-Succinylbenzoyl-CoA -> 1,4-dihydroxy-2-napthoyl-CoA + H2O  (cytosol)

75. 1,4-dihydroxy-2-napthoyl-CoA thioesterase
   1,4-dihydroxy-2-napthoyl-CoA + H2O -> CoA + 1,4-Dihydroxy-2-naphthoate + H+  (cytosol)
   Genes: SGB_021__k141_15625_27 or SGB_021__k141_27481_12

76. Erythrose 4-phosphate dehydrogenase, EC 1.2.1.72
   D-Erythrose 4-phosphate + H2O + NAD+ <-> 4-Phospho-D-erythronate + 2 H+ + NADH  (cytosol)
   Genes: SGB_021__k141_33695_6

77. Erythronate 4-phosphate (4per) dehydrogenase, EC 1.1.1.290
   4-Phospho-D-erythronate + NAD+ <-> H+ + NADH + 2-Oxo-3-hydroxy-4-phosphobutanoate  (cytosol)
   Genes: SGB_021__k141_53745_9

78. FAD reductase, EC 1.5.1.30, 1.5.1.45
   FAD + H+ + NADPH -> FADH2 + NADP+  (cytosol)
   Genes: SGB_021__k141_27401_5

79. Glutathione oxidoreductase, EC 1.8.1.7
   Oxidized glutathione + H+ + NADPH <-> 2 Reduced glutathione + NADP+  (cytosol)
   Genes: SGB_021__k141_31378_2

80. GTP cyclohydrolase I, EC 3.5.4.16
   GTP + H2O -> 2-Amino-4-hydroxy-6-(erythro-1,2,3-trihydroxypropyl)dihydropteridine triphosphate + Formate + H+  (cytosol)
   Genes: SGB_021__k141_40377_4

81. Dihydroneopterin triphosphate pyrophosphatase, EC 3.6.1.67
   2-Amino-4-hydroxy-6-(erythro-1,2,3-trihydroxypropyl)dihydropteridine triphosphate + H2O -> Dihydroneopterin monophosphate + H+ + Diphosphate  (cytosol)
   Genes: SGB_021__k141_22422_2 or SGB_021__k141_31727_23 or SGB_021__k141_56873_7

82. Dihydroneopterin monophosphate dephosphorylase, EC 3.6.1.-
   Dihydroneopterin monophosphate + H2O -> Dihydroneopterin + Phosphate  (cytosol)
   Genes: SGB_021__k141_29932_16 or SGB_021__k141_31727_23

83. Dihydroneopterin aldolase reversible, EC 4.1.2.25
   Dihydroneopterin <-> 6-hydroxymethyl dihydropterin + Glycolaldehyde  (cytosol)

84. 6-hydroxymethyl-dihydropterin pyrophosphokinase, EC 2.7.6.3
   6-hydroxymethyl dihydropterin + ATP -> 6-hydroxymethyl-dihydropterin pyrophosphate + AMP + H+  (cytosol)
   Genes: SGB_021__k141_45018_18

85. GTP cyclohydrolase II (25drapp), EC 3.5.4.25
   GTP + 3 H2O -> 2,5-Diamino-6-(ribosylamino)-4-(3H)-pyrimidinone 5'-phosphate + Formate + 2 H+ + Diphosphate  (cytosol)
   Genes: SGB_021__k141_54383_41

86. Diaminohydroxyphosphoribosylaminopryrimidine deaminase (25drapp), EC 3.5.4.26
   2,5-Diamino-6-(ribosylamino)-4-(3H)-pyrimidinone 5'-phosphate + H2O + H+ -> 5-Amino-6-(5'-phosphoribosylamino)uracil + Ammonium  (cytosol)
   Genes: SGB_021__k141_38157_6

87. 5-amino-6-(5-phosphoribosylamino)uracil reductase, EC 1.1.1.193
   5-Amino-6-(5'-phosphoribosylamino)uracil + H+ + NADPH -> 5-Amino-6-(5'-phosphoribitylamino)uracil + NADP+  (cytosol)
   Genes: SGB_021__k141_38157_6

88. Pyrimidine phosphatase, EC 3.1.3.-, 3.1.3.104
   5-Amino-6-(5'-phosphoribitylamino)uracil + H2O -> 4-(1-D-Ribitylamino)-5-aminouracil + Phosphate  (cytosol)

89. Hydroxymethylpyrimidine kinase (ATP), EC 2.7.1.49
   4-Amino-5-hydroxymethyl-2-methylpyrimidine + ATP -> 4-Amino-2-methyl-5-phosphomethylpyrimidine + ADP + H+  (cytosol)
   Genes: SGB_021__k141_41402_22

90. Lipoyl-adenylate protein ligase
   Lipoyl-AMP -> AMP + Lipoate (protein bound)  (cytosol)
   Genes: SGB_021__k141_26572_12

91. L threonine kinase, EC 2.7.1.177
   ATP + L-Threonine -> ADP + H+ + L-Threonine O-3-phosphate  (cytosol)
   Genes: SGB_021__k141_57063_8

92. 3-methyl-2-oxobutanoate hydroxymethyltransferase, EC 2.1.2.11
   3-Methyl-2-oxobutanoate + H2O + 5,10-Methylenetetrahydrofolate -> 2-Dehydropantoate + 5,6,7,8-Tetrahydrofolate  (cytosol)
   Genes: SGB_021__k141_2835_4

93. 2-dehydropantoate 2-reductase, EC 1.1.1.169
   2-Dehydropantoate + H+ + NADPH -> NADP+ + (R)-Pantoate  (cytosol)
   Genes: SGB_021__k141_17712_2 or SGB_021__k141_20368_1 or SGB_021__k141_79_21

94. NAD diphosphatase, EC 3.6.1.22, 3.6.1.9
   H2O + NAD+ -> AMP + 2 H+ + NMN  (cytosol)
   Genes: SGB_021__k141_4002_3 or SGB_021__k141_46679_10

95. Nicotinamide-nucleotide adenylyltransferase, EC 2.7.7.1, 2.7.7.18
   ATP + H+ + NMN -> NAD+ + Diphosphate  (cytosol)
   Genes: SGB_021__k141_46204_15

96. NMN nucleosidase, EC 3.2.2.14
   H2O + NMN -> H+ + Nicotinamide + Alpha-D-Ribose 5-phosphate  (cytosol)
   Genes: SGB_021__k141_21113_4

97. Nicotinamidase, EC 3.5.1.19
   H2O + Nicotinamide -> Nicotinate + Ammonium  (cytosol)
   Genes: SGB_021__k141_24060_7 or SGB_021__k141_45155_20

98. NAD kinase, EC 2.7.1.23
   ATP + NAD+ -> ADP + H+ + NADP+  (cytosol)
   Genes: SGB_021__k141_7637_6

99. NAD synthase (nh3), EC 6.3.1.5, 6.3.5.1
   ATP + Deamino-NAD+ + Ammonium -> AMP + H+ + NAD+ + Diphosphate  (cytosol)
   Genes: SGB_021__k141_34174_1

100. Tyrosine lyase, EC 4.1.99.19
   S-Adenosyl-L-methionine + NADPH + L-Tyrosine -> P-Cresol + 5'-Deoxyadenosine + Dehydroglycine + H+ + L-Methionine + NADP+  (cytosol)
   Genes: SGB_021__k141_18233_8

Genes: SGB_021__k141_7179_2, SGB_021__k141_42656_8, SGB_021__k141_56873_6, SGB_021__k141_9206_8, SGB_021__k141_15620_8, SGB_021__k141_11652_1, SGB_021__k141_16740_1, SGB_021__k141_42656_5, SGB_021__k141_14800_13, SGB_021__k141_10967_3, SGB_021__k141_38157_6, SGB_021__k141_29807_9, SGB_021__k141_33368_2, SGB_021__k141_20108_13, SGB_021__k141_79_17, SGB_021__k141_55961_8, SGB_021__k141_54383_41, SGB_021__k141_55060_6, SGB_021__k141_20368_12, SGB_021__k141_55961_7, SGB_021__k141_56605_10, SGB_021__k141_53745_3, SGB_021__k141_39661_3, SGB_021__k141_15625_27, SGB_021__k141_27481_12, SGB_021__k141_46618_2, SGB_021__k141_23862_3, SGB_021__k141_43676_3, SGB_021__k141_7637_4, SGB_021__k141_4822_7, SGB_021__k141_56247_15, SGB_021__k141_29932_16, SGB_021__k141_31727_23, SGB_021__k141_22422_2, SGB_021__k141_56873_7, SGB_021__k141_16771_4, SGB_021__k141_35730_3, SGB_021__k141_17712_2, SGB_021__k141_20368_1, SGB_021__k141_79_21, SGB_021__k141_56008_2, SGB_021__k141_7637_5, SGB_021__k141_33695_6, SGB_021__k141_27401_5, SGB_021__k141_15625_14, SGB_021__k141_15625_38, SGB_021__k141_22919_9, SGB_021__k141_8511_13, SGB_021__k141_34543_4, SGB_021__k141_37222_1, SGB_021__k141_79_30, SGB_021__k141_25938_9, SGB_021__k141_39540_10, SGB_021__k141_31378_2, SGB_021__k141_40377_4, SGB_021__k141_34543_3, SGB_021__k141_41402_22, SGB_021__k141_45018_18, SGB_021__k141_26572_12, SGB_021__k141_57063_8, SGB_021__k141_41845_5, SGB_021__k141_17260_2, SGB_021__k141_24060_16, SGB_021__k141_2835_4, SGB_021__k141_4002_3, SGB_021__k141_46679_10, SGB_021__k141_7637_6, SGB_021__k141_34174_1, SGB_021__k141_46204_15, SGB_021__k141_21113_4, SGB_021__k141_24060_7, SGB_021__k141_45155_20, SGB_021__k141_49002_6, SGB_021__k141_53745_8, SGB_021__k141_20108_2, SGB_021__k141_7990_8, SGB_021__k141_45268_12, SGB_021__k141_22919_7, SGB_021__k141_36353_18, SGB_021__k141_53745_9, SGB_021__k141_33695_4, SGB_021__k141_45018_12, SGB_021__k141_26572_6, SGB_021__k141_55216_12, SGB_021__k141_20996_3, SGB_021__k141_31727_11, SGB_021__k141_56247_8, SGB_021__k141_54714_13, SGB_021__k141_23095_4, SGB_021__k141_38743_7, SGB_021__k141_24902_5, SGB_021__k141_34508_4, SGB_021__k141_13123_1, SGB_021__k141_23095_1, SGB_021__k141_31378_4, SGB_021__k141_46829_8, SGB_021__k141_18233_8, SGB_021__k141_18233_9, SGB_021__k141_50809_3, SGB_021__k141_19242_4, SGB_021__k141_29097_34, SGB_021__k141_49883_15, SGB_021__k141_42713_9